# Cardiolipin Biosynthesis CL(i-13:0/a-15:0/i-16:0/i-16:0) (SMP0055776, PW056693)

Organism: Homo sapiens
Category: Disease

## Summary
Cardiolipin (CL) is an important component of the inner mitochondrial membrane where it constitutes about 20% of the total lipid composition. It is essential for the optimal function of numerous enzymes that are involved in mitochondrial energy metabolism. (Wikipedia) Cardiolipin biosynthesis occurs mainly in the mitochondria, but there also exists an alternative synthesis route for CDP-diacylglycerol that takes place in the endoplasmic reticulum. This second route may supplement this pathway. All membrane-localized enzymes are coloured dark green in the image. First, dihydroxyacetone phosphate (or glycerone phosphate) from glycolysis is used by the cytosolic enzyme glycerol-3-phosphate dehydrogenase [NAD(+)] to synthesize sn-glycerol 3-phosphate. Second, the mitochondrial outer membrane enzyme glycerol-3-phosphate acyltransferase esterifies an acyl-group to the sn-1 position of sn-glycerol 3-phosphate to form 1-acyl-sn-glycerol 3-phosphate (lysophosphatidic acid or LPA). Third, the enzyme 1-acyl-sn-glycerol-3-phosphate acyltransferase converts LPA into phosphatidic acid (PA or 1,2-diacyl-sn-glycerol 3-phosphate) by esterifying an acyl-group to the sn-2 position of the glycerol backbone. PA is then transferred to the inner mitochondrial membrane to continue cardiolipin synthesis. Fourth, magnesium-dependent phosphatidate cytidylyltransferase catalyzes the conversion of PA into CDP-diacylglycerol. Fifth, CDP-diacylglycerol--glycerol-3-phosphate 3-phosphatidyltransferase synthesizes phosphatidylglycerophosphate (PGP). Sixth, phosphatidylglycerophosphatase and protein-tyrosine phosphatase dephosphorylates PGP to form phosphatidylglycerol (PG). Last, cardiolipin synthase catalyzes the synthesis of cardiolipin by transferring a phosphatidyl group from a second CDP-diacylglycerol to PG. It requires a divalent metal cation cofactor. Newly synthesized cardiolipins undergo remodeling, a process carried out by the enzyme tafazzin. A mutated tafazzin gene disrupts this post-synthetic remodeling and causes Barth syndrome (BTHS), an X-linked human disease (PMID: 16973164). BTHS patients seem to lack acyl specificity and consequently, many potential cardiolipin species can exist (PMID: 16226238).

## Reactions and transport
1. NADH + Dihydroxyacetone phosphate + Hydrogen Ion => NAD + Glycerol 3-phosphate; enzyme: Glycerol-3-phosphate dehydrogenase [NAD(+)], cytoplasmic (GPD1)
2. Isotridecanoyl-CoA + Glycerol 3-phosphate => Coenzyme A + LPA(i-13:0/0:0); enzyme: Glycerol-3-phosphate acyltransferase 1, mitochondrial (GPAM)
3. LPA(i-13:0/0:0) + Anteisopentadecanoyl-CoA => Coenzyme A + PA(i-13:0/a-15:0); enzyme: 1-acyl-sn-glycerol-3-phosphate acyltransferase epsilon (AGPAT5)
4. Cytidine triphosphate + PA(i-13:0/a-15:0) => CDP-DG(i-13:0/a-15:0) + Pyrophosphate; enzyme: Phosphatidate cytidylyltransferase 2 (CDS2); EC 2.7.7.41
5. CDP-DG(i-13:0/a-15:0) + Glycerol 3-phosphate => PGP(i-13:0/a-15:0) + Cytidine monophosphate; enzyme: CDP-diacylglycerol--glycerol-3-phosphate 3-phosphatidyltransferase, mitochondrial (PGS1); EC 2.7.8.5
6. PGP(i-13:0/a-15:0) + Water => PG(i-13:0/a-15:0) + Phosphate; enzyme: Phosphatidylglycerophosphatase and protein-tyrosine phosphatase 1 (PTPMT1)
7. CDP-DG(i-16:0/i-16:0) + PG(i-13:0/a-15:0) => Cytidine monophosphate + CL(i-13:0/a-15:0/i-16:0/i-16:0); enzyme: Cardiolipin synthase (CRLS1)

## Linked pathways
Glycolysis via Dihydroxyacetone phosphate

## Proteins
Phosphatidate cytidylyltransferase 2 (CDS2, O95674); Cardiolipin synthase (CRLS1, Q9UJA2); CDP-diacylglycerol--glycerol-3-phosphate 3-phosphatidyltransferase, mitochondrial (PGS1, Q32NB8); Glycerol-3-phosphate acyltransferase 1, mitochondrial (GPAM, Q9HCL2); Glycerol-3-phosphate dehydrogenase [NAD(+)], cytoplasmic (GPD1, P21695); Phosphatidylglycerophosphatase and protein-tyrosine phosphatase 1 (PTPMT1, Q8WUK0); 1-acyl-sn-glycerol-3-phosphate acyltransferase epsilon (AGPAT5, Q9NUQ2)

## Metabolites
Anteisopentadecanoyl-CoA; CDP-DG(i-13:0/a-15:0); CDP-DG(i-16:0/i-16:0); CL(i-13:0/a-15:0/i-16:0/i-16:0); Coenzyme A; Cytidine monophosphate; Cytidine triphosphate; Dihydroxyacetone phosphate; Glycerol 3-phosphate; Hydrogen Ion; Isotridecanoyl-CoA; LPA(i-13:0/0:0); NAD; NADH; PA(i-13:0/a-15:0); PG(i-13:0/a-15:0); PGP(i-13:0/a-15:0); Phosphate; Pyrophosphate; Water

## References
PMID 16678169, PMID 21173190, PMID 22409430, PMID 18238778, PMID 16460752, PMID 24549054, PMID 7772607, PMID 14702039, PMID 17974005